Artificial reactions in Homo sapiens
Subsystem of LIHC (SysBioChalmers/EnzymeConstrained_humanModels), a genome-scale metabolic model of Homo sapiens. It holds 8 reactions.

1. HMR_9725
   NADP+ [cytosol] + NADPH [nucleus] <=> NADP+ [nucleus] + NADPH [cytosol]

2. vitaminA
   11-cis-retinol [cytosol] + 18-hydroxy-all-trans-retinoate [cytosol] + 18-hydroxy-all-trans-retinoate [endoplasmic reticulum] + 4-hydroxyvitamin A1 [cytosol] + 4-hydroxyvitamin A1 [endoplasmic reticulum] + 4-OH-13-cis-retinal [cytosol] + 4-OH-13-cis-retinal [endoplasmic reticulum] + 4-OH-retinal [cytosol] + 4-OH-retinal [endoplasmic reticulum] + 4-oxo-13-cis-retinoate [endoplasmic reticulum] + 4-oxo-9-cis-retinal [cytosol] + 4-oxo-9-cis-retinal [endoplasmic reticulum] + 4-oxo-9-cis-retinoyl-beta-glucuronide [cytosol] + 4-oxo-9-cis-retinoyl-beta-glucuronide [endoplasmic reticulum] + 4-oxo-all-trans-retinoate [cytosol] + 4-oxo-all-trans-retinoate [endoplasmic reticulum] + 4-oxoretinol [cytosol] + 5,8-epoxy-13-cis-retinoate [cytosol] + 9-cis-retinol [cytosol] + N-retinylidene-N-retinylethanolamine [cytosol] => vitamin A derivatives [cytosol]

3. cofactors_vitamins
   [protein]-N6-(lipoyl)lysine [cytosol] + biotin [cytosol] + CoA [cytosol] + cobamide-coenzyme [mitochondria] + cytochrome-C [mitochondria] + FADH2 [cytosol] + L-carnitine [cytosol] + NADH [cytosol] + NADPH [cytosol] + riboflavin [cytosol] + tetrahydrobiopterin [cytosol] + THF [cytosol] + ubiquinol [mitochondria] + 0.1 vitamin A derivatives [cytosol] + 0.1 vitamin D derivatives [cytosol] + 0.1 vitamin E derivatives [cytosol] => cofactors and vitamins [cytosol]

4. biomass_components
   alanine [cytosol] + arginine [cytosol] + asparagine [cytosol] + aspartate [cytosol] + cholesterol [cytosol] + cholesterol-ester pool [endoplasmic reticulum] + CL pool [cytosol] + cysteine [cytosol] + DNA [nucleus] + DNA-5-methylcytosine [nucleus] + glutamate [cytosol] + glutamine [cytosol] + glycine [cytosol] + histidine [cytosol] + isoleucine [cytosol] + leucine [cytosol] + lipid droplet [cytosol] + lysine [cytosol] + methionine [cytosol] + phenylalanine [cytosol] + phosphatidate-LD-TAG pool [cytosol] + PI pool [cytosol] + proline [cytosol] + RNA [cytosol] + serine [cytosol] + SM pool [cytosol] + threonine [cytosol] + tryptophan [cytosol] + tyrosine [cytosol] + valine [cytosol] + glycogen [cytosol] + cofactors and vitamins [cytosol] => biomass [cytosol]

5. vitaminD
   24-oxo-1alpha,23,25-trihydroxyvitamin D3 [cytosol] + 24-oxo-1alpha,23,25-trihydroxyvitamin D3 [mitochondria] + 25-hydroxyvitamin D3-26,23-lactone [cytosol] + 25-hydroxyvitamin D3-26,23-lactone [mitochondria] => vitamin D derivatives [cytosol]

6. vitaminE
   3-carboxy-alpha-chromanol + gamma-CEHC-glucuronide => vitamin E derivatives  (cytosol)

7. approx_phosphatidate
   ATP + 0.1914 margaric acid + 0.1001 myristic acid + 0.0825 oleate + 1.0027 palmitate + 0.3868 pentadecylic acid + sn-glycerol-3-phosphate + 0.2365 stearate => AMP + PPi + phosphatidate  (cytosol)

8. biomass_HepG2
   150 ATP [cytosol] + 0.04 cholesterol [cytosol] + 0.09 DNA [nucleus] + 150 H2O [cytosol] + 0.11 RNA [cytosol] + 0.02 glycogen [cytosol] + 0.05 fatty acid pool [cytosol] + 0.01 heparan sulfate [cytosol] + 0.557 metabolite pool [cytosol] + 0.12 phosphatidyl pool [cytosol] + 4.71 protein pool [cytosol] => 150 ADP [cytosol] + 150 Pi [cytosol] + biomass [cytosol]